Retinol metabolism in Latilactobacillus sakei subsp. sakei DSM 20017 = JCM 1157
Subsystem of Lactobacillus sakei subsp. sakei DSM 20017 = JCM 1157 (Tjmoutinho/Lactobacillus), a genome-scale metabolic model of Latilactobacillus sakei subsp. sakei DSM 20017 = JCM 1157. It holds 4 reactions and 7 genes.
The model file names no subsystems; reactions are grouped by the subsystem or pathway that their identifiers have in BiGG, VMH, KEGG or MetaCyc, so a group may be only a fragment of its pathway.

- Palmitoyl-CoA + Retinol ⇌ CoA + Retinol palmitate in the cytosol. Palmitoyl-CoA:retinol O-acyltransferase (EC 2.3.1.76), encoded by 1423833_._3_._peg_._954.
- Retinol + Acyl-CoA ⇌ CoA + H+ + Retinyl ester in the cytosol. Acyl-CoA:retinol O-acyltransferase (EC 2.3.1.76), encoded by 1423833_._3_._peg_._954.
- NAD + Retinol ⇌ NADH + H+ + Retinal in the cytosol. Retinol:NAD+ oxidoreductase (EC 1.1.1.1, 1.1.1.105), encoded by 1423833_._3_._peg_._1360 or 1423833_._3_._peg_._1365 or 1423833_._3_._peg_._1478 or 1423833_._3_._peg_._1694 or 1423833_._3_._peg_._1871 or 1423833_._3_._peg_._372.
- Palmitoyl-CoA + 11-cis-Retinol ⇌ CoA + 11-cis-Retinyl palmitate in the cytosol. Palmitoyl-CoA:retinol O-acyltransferase (EC 2.3.1.76), encoded by 1423833_._3_._peg_._954.

Genes: 1423833_._3_._peg_._954, 1423833_._3_._peg_._1360, 1423833_._3_._peg_._1365, 1423833_._3_._peg_._1478, 1423833_._3_._peg_._1694, 1423833_._3_._peg_._1871, 1423833_._3_._peg_._372